Pathway: Degradation of aromatic compounds - Alteromonas sp. RKMC-009
KEGG pathway alr01220
Organism: Alteromonas sp. RKMC-009 (Prokaryotes > Bacteria > other Gammaproteobacteria > Alteromonas)
Genes are placed on KEGG's reference pathway by orthology. The organism may not use every step.
Class: Pathway map

## Benzoate degradation, benzoate => catechol / methylbenzoate => methylcatechol (module M00551, complete in this genome)
1) Benzoate => (1R,6S)-1,6-Dihydroxycyclohexa-2,4-diene-1-carboxylate. Benzoate + NADH + H+ + Oxygen <=> (1R,6S)-1,6-Dihydroxycyclohexa-2,4-diene-1-carboxylate + NAD+ (R05621, EC 1.14.12.10). Catalysed by benzoate/toluate 1,2-dioxygenase subunit alpha: DS731_05520; benzoate/toluate 1,2-dioxygenase subunit beta: benB (DS731_05525); benzoate/toluate 1,2-dioxygenase reductase component: DS731_05530.
2) (1R,6S)-1,6-Dihydroxycyclohexa-2,4-diene-1-carboxylate => Catechol. (1R,6S)-1,6-Dihydroxycyclohexa-2,4-diene-1-carboxylate + NAD+ <=> Catechol + NADH + CO2 + H+ (R00813, EC 1.3.1.25). Catalysed by dihydroxycyclohexadiene carboxylate dehydrogenase: DS731_05535.
3) New starting compound: Toluate => cis-1,2-Dihydroxy-4-methylcyclohexa-3,5-diene-1-carboxylate. Toluate + Oxygen + NADH + H+ <=> cis-1,2-Dihydroxy-4-methylcyclohexa-3,5-diene-1-carboxylate + NAD+ (R05290, EC 1.14.12.-). Catalysed by benzoate/toluate 1,2-dioxygenase subunit alpha: DS731_05520; benzoate/toluate 1,2-dioxygenase subunit beta: benB; benzoate/toluate 1,2-dioxygenase reductase component: DS731_05530.
4) cis-1,2-Dihydroxy-4-methylcyclohexa-3,5-diene-1-carboxylate => 4-Methylcatechol. cis-1,2-Dihydroxy-4-methylcyclohexa-3,5-diene-1-carboxylate + NAD+ <=> 4-Methylcatechol + CO2 + NADH + H+ (R05292, EC 1.3.1.67). Catalysed by dihydroxycyclohexadiene carboxylate dehydrogenase: DS731_05535.
5) New starting compound: o-Toluate => 1,2-Dihydroxy-6-methylcyclohexa-3,5-dienecarboxylate. o-Toluate + Oxygen + NADH + H+ <=> 1,2-Dihydroxy-6-methylcyclohexa-3,5-dienecarboxylate + NAD+ (R05428, EC 1.14.12.-). Catalysed by benzoate/toluate 1,2-dioxygenase subunit alpha: DS731_05520; benzoate/toluate 1,2-dioxygenase subunit beta: benB; benzoate/toluate 1,2-dioxygenase reductase component: DS731_05530.
6) 1,2-Dihydroxy-6-methylcyclohexa-3,5-dienecarboxylate => 2,3-Dihydroxytoluene. 1,2-Dihydroxy-6-methylcyclohexa-3,5-dienecarboxylate + NAD+ <=> 2,3-Dihydroxytoluene + NADH + CO2 + H+ (R05314, EC 1.3.1.68). Catalysed by dihydroxycyclohexadiene carboxylate dehydrogenase: DS731_05535.
7) New starting compound: m-Methylbenzoate => 1,6-Dihydroxy-5-methylcyclohexa-2,4-dienecarboxylate. m-Methylbenzoate + NADH + Oxygen + H+ <=> 1,6-Dihydroxy-5-methylcyclohexa-2,4-dienecarboxylate + NAD+ (R05665, EC 1.14.12.-). Catalysed by benzoate/toluate 1,2-dioxygenase subunit alpha: DS731_05520; benzoate/toluate 1,2-dioxygenase subunit beta: benB; benzoate/toluate 1,2-dioxygenase reductase component: DS731_05530.
8) 1,6-Dihydroxy-5-methylcyclohexa-2,4-dienecarboxylate => 2,3-Dihydroxytoluene. 1,6-Dihydroxy-5-methylcyclohexa-2,4-dienecarboxylate + NAD+ <=> 2,3-Dihydroxytoluene + CO2 + NADH + H+ (R05309, EC 1.3.1.-). Catalysed by dihydroxycyclohexadiene carboxylate dehydrogenase: DS731_05535.

## Catechol ortho-cleavage, catechol => 3-oxoadipate (module M00568, complete in this genome)
1) Catechol => cis,cis-Muconate. Catechol + Oxygen <=> cis,cis-Muconate (R00817, EC 1.13.11.1). Catalysed by catechol 1,2-dioxygenase: catA (DS731_05515).
2) cis,cis-Muconate <=> (S)-5-Oxo-2,5-dihydrofuran-2-acetate (R06989, EC 5.5.1.1). Catalysed by muconate cycloisomerase: DS731_05510, DS731_05610.
3) (S)-5-Oxo-2,5-dihydrofuran-2-acetate <=> 2-Oxo-2,3-dihydrofuran-5-acetate (R06990, EC 5.3.3.4). Catalysed by muconolactone D-isomerase: catC (DS731_05615).
4) 2-Oxo-2,3-dihydrofuran-5-acetate => 3-Oxoadipate. 2-Oxo-2,3-dihydrofuran-5-acetate + H2O <=> 3-Oxoadipate (R02991, EC 3.1.1.24). Catalysed by 3-oxoadipate enol-lactonase: DS731_05585.

## Further reactions
2-Hydroxymuconate <=> gamma-Oxalocrotonate (R03966, EC 5.3.2.6). Catalysed by 4-oxalocrotonate tautomerase: DS731_04910.
2-Hydroxy-5-methyl-cis,cis-muconate <=> 2-Oxo-5-methyl-cis-muconate (R05389, EC 5.3.2.6). Catalysed by 4-oxalocrotonate tautomerase: DS731_04910.
trans-3-Hydroxycinnamate => trans-2,3-Dihydroxycinnamate. trans-3-Hydroxycinnamate + Oxygen + NADH + H+ <=> trans-2,3-Dihydroxycinnamate + H2O + NAD+ (R06787, EC 1.14.13.127). Catalysed by 3-(3-hydroxy-phenyl)propionate hydroxylase: DS731_01390.
p-Tolualdehyde => Toluate. p-Tolualdehyde + NADP+ + H2O <=> Toluate + NADPH + H+ (R05289, EC 1.2.1.28). Catalysed by benzaldehyde dehydrogenase (NAD): DS731_05620.
2-Methylbenzaldehyde => o-Toluate. 2-Methylbenzaldehyde + NADP+ + H2O <=> o-Toluate + NADPH + H+ (R05663, EC 1.2.1.28). Catalysed by benzaldehyde dehydrogenase (NAD): DS731_05620.
3-Methylbenzaldehyde => m-Methylbenzoate. 3-Methylbenzaldehyde + NADP+ + H2O <=> m-Methylbenzoate + NADPH + H+ (R05664, EC 1.2.1.28). Catalysed by benzaldehyde dehydrogenase (NAD): DS731_05620.
2-Hydroxy-5-carboxymethylmuconate semialdehyde => 5-Carboxymethyl-2-hydroxymuconate. 2-Hydroxy-5-carboxymethylmuconate semialdehyde + NAD+ + H2O <=> 5-Carboxymethyl-2-hydroxymuconate + NADH + H+ (R04418, EC 1.1.1.312). Catalysed by 2-hydroxy-4-carboxymuconate semialdehyde hemiacetal dehydrogenase: DS731_01475.
2,3-Dihydroxy-p-cumate => 2-Hydroxy-3-carboxy-6-oxo-7-methylocta-2,4-dienoate. 2,3-Dihydroxy-p-cumate + Oxygen <=> 2-Hydroxy-3-carboxy-6-oxo-7-methylocta-2,4-dienoate (R05248, EC 1.13.11.-). Catalysed by 2,3-dihydroxy-p-cumate/2,3-dihydroxybenzoate 3,4-dioxygenase: DS731_01400.
Benzaldehyde => Benzoate. Benzaldehyde + NAD+ + H2O <=> Benzoate + NADH + H+ (R01419, EC 1.2.1.28). Catalysed by benzaldehyde dehydrogenase (NAD): DS731_05620.
4-Methylcatechol => 3-Methyl-cis,cis-hexadienedioate. 4-Methylcatechol + Oxygen <=> 3-Methyl-cis,cis-hexadienedioate (R05299, EC 1.13.11.1). Catalysed by catechol 1,2-dioxygenase: catA.
3-Methyl-cis,cis-hexadienedioate <=> 3-Methylmuconolactone (R09229, EC 5.5.1.1). Catalysed by muconate cycloisomerase: DS731_05510, DS731_05610.
Toluate => cis-1,2-Dihydroxy-4-methylcyclohexa-3,5-diene-1-carboxylate. Toluate + Oxygen + NADPH + H+ <=> cis-1,2-Dihydroxy-4-methylcyclohexa-3,5-diene-1-carboxylate + NADP+ (R05291, EC 1.14.12.-). Catalysed by benzoate/toluate 1,2-dioxygenase subunit alpha: DS731_05520; benzoate/toluate 1,2-dioxygenase subunit beta: benB; benzoate/toluate 1,2-dioxygenase reductase component: DS731_05530.
cis-1,2-Dihydroxy-4-methylcyclohexa-3,5-diene-1-carboxylate => 4-Methylcatechol. cis-1,2-Dihydroxy-4-methylcyclohexa-3,5-diene-1-carboxylate + NADP+ <=> 4-Methylcatechol + CO2 + NADPH + H+ (R05293, EC 1.3.1.67). Catalysed by dihydroxycyclohexadiene carboxylate dehydrogenase: DS731_05535.
4-Hydroxybenzoate => 3,4-Dihydroxybenzoate. 4-Hydroxybenzoate + Oxygen + NADPH + H+ <=> 3,4-Dihydroxybenzoate + NADP+ + H2O (R01298, EC 1.14.13.2). Catalysed by p-hydroxybenzoate 3-monooxygenase: pobA (DS731_08175).
Benzoate => (1R,6S)-1,6-Dihydroxycyclohexa-2,4-diene-1-carboxylate. Benzoate + NADPH + H+ + Oxygen <=> (1R,6S)-1,6-Dihydroxycyclohexa-2,4-diene-1-carboxylate + NADP+ (R05622, EC 1.14.12.10). Catalysed by benzoate/toluate 1,2-dioxygenase subunit alpha: DS731_05520; benzoate/toluate 1,2-dioxygenase subunit beta: benB; benzoate/toluate 1,2-dioxygenase reductase component: DS731_05530.
3-Hydroxybenzaldehyde => 3-Hydroxybenzoate. 3-Hydroxybenzaldehyde + NAD+ + H2O <=> 3-Hydroxybenzoate + NADH + H+ (R07667, EC 1.2.1.28). Catalysed by benzaldehyde dehydrogenase (NAD): DS731_05620.
2-Hydroxy-5-carboxymethylmuconate semialdehyde => 5-Carboxymethyl-2-hydroxymuconate. 2-Hydroxy-5-carboxymethylmuconate semialdehyde + NADP+ + H2O <=> 5-Carboxymethyl-2-hydroxymuconate + NADPH + H+ (R04419, EC 1.1.1.312). Catalysed by 2-hydroxy-4-carboxymuconate semialdehyde hemiacetal dehydrogenase: DS731_01475.
Phenol => 4-Hydroxybenzoate. 4-Hydroxybenzoate <=> Phenol + CO2 (R01238, EC 4.1.1.61). Catalysed by flavin prenyltransferase: DS731_02225.
epsilon-Caprolactone => 6-Hydroxyhexanoic acid. epsilon-Caprolactone + H2O <=> 6-Hydroxyhexanoic acid (R03751, EC 3.1.1.83). Catalysed by epsilon-lactone hydrolase: DS731_17000.
(4R,7R)-4-Isopropenyl-7-methyl-2-oxo-oxepanone => (3R)-6-Hydroxy-3-isopropenyl-heptanoate. (4R,7R)-4-Isopropenyl-7-methyl-2-oxo-oxepanone + H2O <=> (3R)-6-Hydroxy-3-isopropenyl-heptanoate (R06390, EC 3.1.1.83). Catalysed by epsilon-lactone hydrolase: DS731_17000.
3-(3-Hydroxyphenyl)propanoic acid => 3-(2,3-Dihydroxyphenyl)propanoate. 3-(3-Hydroxyphenyl)propanoic acid + Oxygen + NADH + H+ <=> 3-(2,3-Dihydroxyphenyl)propanoate + H2O + NAD+ (R06786, EC 1.14.13.127). Catalysed by 3-(3-hydroxy-phenyl)propionate hydroxylase: DS731_01390.
1-Hydroxymethylnaphthalene => 1-Naphthaldehyde. 1-Hydroxymethylnaphthalene + NAD+ <=> 1-Naphthaldehyde + NADH + H+ (R06917, EC 1.1.1.1). Catalysed by S-(hydroxymethyl)glutathione dehydrogenase / alcohol dehydrogenase: DS731_06510, DS731_20130.
(2-Naphthyl)methanol => 2-Naphthaldehyde. (2-Naphthyl)methanol + NAD+ <=> 2-Naphthaldehyde + NADH + H+ (R06927, EC 1.1.1.1). Catalysed by S-(hydroxymethyl)glutathione dehydrogenase / alcohol dehydrogenase: DS731_06510, DS731_20130.
2-Fluorobenzoate => 6-Fluorocyclohexadiene-cis,cis-1,2-diol-1-carboxylate. 2-Fluorobenzoate + NADH + H+ + Oxygen <=> 6-Fluorocyclohexadiene-cis,cis-1,2-diol-1-carboxylate + NAD+ (R08101, EC 1.14.12.10). Catalysed by benzoate/toluate 1,2-dioxygenase subunit alpha: DS731_05520; benzoate/toluate 1,2-dioxygenase subunit beta: benB; benzoate/toluate 1,2-dioxygenase reductase component: DS731_05530.
3-Fluorobenzoate => 5-Fluorocyclohexadiene-cis,cis-1,2-diol-1-carboxylate. 3-Fluorobenzoate + NADH + H+ + Oxygen <=> 5-Fluorocyclohexadiene-cis,cis-1,2-diol-1-carboxylate + NAD+ (R08109, EC 1.14.12.10). Catalysed by benzoate/toluate 1,2-dioxygenase subunit alpha: DS731_05520; benzoate/toluate 1,2-dioxygenase subunit beta: benB; benzoate/toluate 1,2-dioxygenase reductase component: DS731_05530.
5-Fluorocyclohexadiene-cis,cis-1,2-diol-1-carboxylate => 4-Fluorocatechol. 5-Fluorocyclohexadiene-cis,cis-1,2-diol-1-carboxylate + NAD+ <=> 4-Fluorocatechol + NADH + CO2 + H+ (R08112, EC 1.3.1.25). Catalysed by dihydroxycyclohexadiene carboxylate dehydrogenase: DS731_05535.
4-Fluorobenzoate => 4-Fluorocyclohexadiene-cis,cis-1,2-diol-1-carboxylate. 4-Fluorobenzoate + NADH + H+ + Oxygen <=> 4-Fluorocyclohexadiene-cis,cis-1,2-diol-1-carboxylate + NAD+ (R08110, EC 1.14.12.10). Catalysed by benzoate/toluate 1,2-dioxygenase subunit alpha: DS731_05520; benzoate/toluate 1,2-dioxygenase subunit beta: benB; benzoate/toluate 1,2-dioxygenase reductase component: DS731_05530.
4-Fluorocyclohexadiene-cis,cis-1,2-diol-1-carboxylate => 4-Fluorocatechol. 4-Fluorocyclohexadiene-cis,cis-1,2-diol-1-carboxylate + NAD+ <=> 4-Fluorocatechol + NADH + CO2 + H+ (R08113, EC 1.3.1.25). Catalysed by dihydroxycyclohexadiene carboxylate dehydrogenase: DS731_05535.

## Modules complete in this genome
Benzoate degradation, benzoate => catechol / methylbenzoate => methylcatechol (M00551)
Catechol ortho-cleavage, catechol => 3-oxoadipate (M00568)
